One subsystem of Lactobacillus reuteri strain 105o (Tjmoutinho/Lactobacillus), a genome-scale metabolic model of Limosilactobacillus reuteri: 3 reactions and 2 genes.
The model file names no subsystems; reactions are grouped by the subsystem or pathway that their identifiers have in BiGG, VMH, KEGG or MetaCyc, so a group may be only a fragment of its pathway.

1. rxn03366, EC 1.2.1.-
   H2O + NADP + 5-(2'-Formylethyl)-4,6-dihydroxypicolinate <-> NADPH + 2 H+ + 5-(2'-Carboxyethyl)-4,6-dihydroxypicolinate  (cytosol)
   Genes: 1598_._337_._peg_._599

2. rxn03365, EC 1.2.1.-
   H2O + NAD + 5-(2'-Formylethyl)-4,6-dihydroxypicolinate <-> NADH + 2 H+ + 5-(2'-Carboxyethyl)-4,6-dihydroxypicolinate  (cytosol)
   Genes: 1598_._337_._peg_._599

3. Indole-3-acetamide amidohydrolase, EC 3.5.1.4
   H2O + Indole-3-acetamide -> NH3 + Indoleacetate  (cytosol)
   Genes: 1598_._337_._peg_._547

Subsystem: Tryptophan metabolism